methionine synthesis, threonine synthesis in Arabidopsis thaliana
Subsystem of Arnold2014_WT_cold_Loopless_Cyclic (HAHerrmann/FluxSamplingCol0Fum2), a genome-scale metabolic model of Arabidopsis thaliana. It holds 3 reactions and 4 genes.

1. H-Ser dehydrogenase (HSerDHNADP_h), EC 1.1.1.3
   H+, proton + Aspartate 4-semialdehyde + NADPH -> NADP+ + Homoserine  (chloroplast)
   Genes: 4*(AK-HSDH I [AT1G31230] AK-HSDH II [AT4G19710])

2. H-Ser kinase (HSerK_h), EC 2.7.1.39
   Homoserine + ATP -> H+, proton + ADP + O-Phosphohomoserine  (chloroplast)
   Genes: HSK [AT2G17265]

3. H-Ser dehydrogenase (HSerDHNAD_h), EC 1.1.1.3
   H+, proton + Aspartate 4-semialdehyde + NADH -> NAD+ + Homoserine  (chloroplast)
   Genes: 4*(AK-HSDH I [AT1G31230] AK-HSDH II [AT4G19710]) Closed in the default model.

Genes: 4*, AK-HSDH I, AK-HSDH II, HSK